Cardiolipin Biosynthesis CL(i-12:0/a-25:0/i-24:0/i-12:0)[rac] (SMP0551181)

Organism: Bos taurus
Category: Metabolite Pathway / Metabolic
Propagated by homology from SMP0372321

Reactions among these elements
1. Dihydroxyacetone phosphate + NADH => Glycerol 3-phosphate + NAD; catalyst: Glycerol-3-phosphate dehydrogenase [NAD(+)], cytoplasmic (GPD1)
2. Isododecanoyl-CoA + Glycerol 3-phosphate => Coenzyme A + LysoPA(i-12:0/0:0); catalyst: Glycerol-3-phosphate acyltransferase
3. LysoPA(i-12:0/0:0) + Anteisopentacosanoyl-CoA => PA(i-12:0/a-25:0) + Coenzyme A; catalyst: 1-Acyl-sn-glycerol-3-phosphate acyltransferase epsilon
4. Cytidine triphosphate + PA(i-12:0/a-25:0) => Pyrophosphate + CDP-DG(i-12:0/a-25:0); catalyst: Phosphatidate cytidylyltransferase 2
5. CDP-DG(i-12:0/a-25:0) + Glycerol 3-phosphate => PGP(i-12:0/a-25:0) + Cytidine monophosphate; catalyst: CDP-diacylglycerol--glycerol-3-phosphate 3-phosphatidyltransferase, mitochondrial

Proteins
Glycerol-3-phosphate dehydrogenase [NAD(+)], cytoplasmic (GPD1, Q5EA88); Glycerol-3-phosphate dehydrogenase [NAD(+)], cytoplasmic (GPD1, Q2HJE6); Phosphatidate cytidylyltransferase 2 (CDS2, A0JNC1); CDP-diacylglycerol--glycerol-3-phosphate 3-phosphatidyltransferase, mitochondrial (PGS1, Q2KJ28); Glycerol-3-phosphate acyltransferase; 1-Acyl-sn-glycerol-3-phosphate acyltransferase epsilon; Phosphatidylglycerophosphatase and protein-tyrosine phosphatase 1; Cardiolipin synthase

Genes in the diagram
GPAM, AGPAT4, PTPMT1, CRLS1

Metabolites
Anteisopentacosanoyl-CoA; CDP-DG(i-12:0/a-25:0); CDP-DG(i-24:0/i-12:0); Coenzyme A; Cytidine monophosphate; Cytidine triphosphate; Dihydroxyacetone phosphate; Glycerol 3-phosphate; Hydrogen Ion; Isododecanoyl-CoA; LysoPA(i-12:0/0:0); NAD; NADH; PA(i-12:0/a-25:0); PG(16:0/16:0); PGP(i-12:0/a-25:0); Phosphate; Pyrophosphate; Water

Description
Cardiolipin (CL) is an important component of the inner mitochondrial membrane where it constitutes about 20% of the total lipid composition. It is essential for the optimal function of numerous enzymes that are involved in mitochondrial energy metabolism (Wikipedia). Cardiolipin biosynthesis occurs mainly in the mitochondria, but there also exists an alternative synthesis route for CDP-diacylglycerol that takes place in the endoplasmic reticulum. This second route may supplement this pathway. All membrane-localized enzymes are coloured dark green in the image. First, dihydroxyacetone phosphate (or glycerone phosphate) from glycolysis is used by the cytosolic enzyme glycerol-3-phosphate dehydrogenase [NAD(+)] to synthesize sn-glycerol 3-phosphate. Second, the mitochondrial outer membrane enzyme glycerol-3-phosphate acyltransferase esterifies an acyl-group to the sn-1 position of sn-glycerol 3-phosphate to form 1-acyl-sn-glycerol 3-phosphate (lysophosphatidic acid or LPA). Third, the enzyme 1-acyl-sn-glycerol-3-phosphate acyltransferase converts LPA into phosphatidic acid (PA or 1,2-diacyl-sn-glycerol 3-phosphate) by esterifying an acyl-group to the sn-2 position of the glycerol backbone. PA is then transferred to the inner mitochondrial membrane to continue cardiolipin synthesis. Fourth, magnesium-dependent phosphatidate cytidylyltransferase catalyzes the conversion of PA into CDP-diacylglycerol. Fifth, CDP-diacylglycerol--glycerol-3-phosphate 3-phosphatidyltransferase synthesizes phosphatidylglycerophosphate (PGP). Sixth, phosphatidylglycerophosphatase and protein-tyrosine phosphatase dephosphorylates PGP to form phosphatidylglycerol (PG). Last, cardiolipin synthase catalyzes the synthesis of cardiolipin by transferring a phosphatidyl group from a second CDP-diacylglycerol to PG. It requires a divalent metal cation cofactor.

References
PMID 16305752, PMID 16276094, PMID 19393038